1263019.0 (lanl/friendlyNets): Reactions with no subsystem (part 1 of 2)
Organism: Firmicutes bacterium CAG:341
183 reactions and 146 genes.

reaction | equation | compartment | EC | gene rule | PMID
rxn05250_c0: FACOAL160(ISO) | fa6 + ATP + CoA => AMP + fa6coa + PPi | cytosol | 6.2.1.3 | CDD64240.1 | -
rxn10297_c0: isohexadecanoyl-lipoteichoic acid synthesis (n=24), linked, unsubstituted | 24 CDPglycerol + Diglucosyl-1,2 diisohexadecanoylglycerol <=> Isohexadecanoyllipoteichoic acid (n=24), linked, unsubstituted + 24 CMP + 24 H+ | cytosol | 2.7.8.12 | CDD65199.1 | -
rxn13783_c0: DNA replication | => DNA replication | cytosol | - | (CDD64064.1 and CDD63636.1 and CDD63076.1 and CDD64703.1 and CDD64359.1 and CDD65452.1 and CDD63642.1 and CDD63966.1 and CDD62875.1 and CDD63112.1 and CDD63645.1 and CDD65453.1 and CDD63637.1 and CDD64059.1 and CDD64218.1) or CDD65284.1 or CDD63996.1 | -
bio1: biomass | 0.00719528 Siroheme + 0.00719528 Mn2+ + 0.0251172 Phosphatidylglycerol dioctadecanoyl + 0.00719528 Sulfate + 0.00309563 Stearoyllipoteichoic acid (n=24), linked, glucose substituted + 0.0251172 phosphatidylethanolamine dioctadecanoyl + 0.00719528 Heme + 0.0251172 Stearoylcardiolipin (B. subtilis) + 0.00309563 Stearoyllipoteichoic acid (n=24), linked, N-acetyl-D-glucosamine + 0.00719528 Ca2+ + 0.00309563 Stearoyllipoteichoic acid (n=24), linked, D-alanine substituted + 0.00719528 Co2+ + 0.00719528 2-Demethylmenaquinone 8 + 0.0116907 dGTP + 0.00719528 S-Adenosyl-L-methionine + 0.409331 Glycine + 0.176189 L-Phenylalanine + RNA transcription + Protein biosynthesis + 0.161028 L-Proline + 0.00719528 Calomide + 0.00719528 Tetrahydrofolate + 0.00719528 FAD + 0.0544956 L-Tryptophan + 0.0151845 TTP + 0.0424026 GTP + 0.00309563 glycerol teichoic acid (n=45), linked, unsubstituted + 0.11104 L-Tyrosine + 0.186842 L-Threonine + 0.00309563 Stearoyllipoteichoic acid (n=24), linked, unsubstituted + 0.267561 L-Alanine + 0.0261242 CTP + 0.261005 L-Glutamine + 41.2914 ATP + 0.00719528 NADP + 0.056954 L-Cysteine + 0.00719528 Fe2+ + 0.00719528 BIOT + 0.193398 L-Arginine + 0.00719528 Putrescine + 0.34746 L-Leucine + 0.00719528 UDP-N-acetylglucosamine + 0.00719528 CoA + 0.00719528 ACP + 0.00719528 Spermidine + 0.148326 L-Aspartate + 0.00719528 TPP + 0.00309563 glycerol teichoic acid (n=45), linked, D-ala substituted + 0.00719528 Mg + 0.00309563 Bactoprenyl diphosphate + 0.00719528 NAD + DNA replication + 0.261005 L-Glutamate + 0.00309563 Peptidoglycan polymer (n subunits) + 0.00309563 tcam + 0.0151845 dATP + 0.00719528 FMN + 0.00719528 K+ + 0.216753 L-Serine + 0.00719528 GSH + 0.00719528 Zn2+ + 0.00719528 Menaquinone 8 + 0.307716 L-Valine + 0.148326 L-Asparagine + 41.257 H+ + 0.0819482 L-Histidine + 0.113498 L-Methionine + 0.00719528 Cl- + 0.0116907 dCTP + 0.00719528 Riboflavin + 0.270429 L-Isoleucine + 0.0282247 UTP + 0.00719528 5-Methyltetrahydrofolate + 0.00719528 fe3 + 0.323695 L-Lysine + 0.00719528 10-Formyltetrahydrofolate + 0.00309563 glycerol teichoic acid (n=45), linked, glucose substituted + 0.00719528 Ubiquinone-8 + 0.00719528 Cu2+ + 0.00719528 Pyridoxal phosphate => 0.00719528 Dimethylbenzimidazole + Biomass + 0.00719528 Cobinamide + 41.2498 Phosphate + 0.00719528 apo-ACP + 41.257 ADP + 0.0123825 Peptidoglycan polymer (n-1 subunits) + 45.354 H2O + 0.184897 PPi | cytosol | - | - | -
rxn10195_c0: Teichoic acid (glucose substituted) export | Prenol-45n teichoic acid-glucose substituted + Peptidoglycan polymer (n-1 subunits) <=> glycerol teichoic acid (n=45), linked, glucose substituted + H+ + Undecaprenylphosphate | cytosol | 3.6.3.40 | CDD63004.1 | -
rxn10194_c0: Teichoic acid (unsubstituted) export | Prenol-45n teichoic acid + Peptidoglycan polymer (n-1 subunits) <=> glycerol teichoic acid (n=45), linked, unsubstituted + H+ + Undecaprenylphosphate | cytosol | 3.6.3.40 | CDD63004.1 | -
rxn10196_c0: Teichoic acid (D-alanine substituted) export | Prenol-45n teichoic acid-alanine substituted + Peptidoglycan polymer (n-1 subunits) <=> glycerol teichoic acid (n=45), linked, D-ala substituted + H+ + Undecaprenylphosphate | cytosol | 3.6.3.40 | CDD63004.1 | -
rxn10199_c0: Peptidoglycan subunit synthesis | Undecaprenyl-diphospho-N-acetylmuramoyl--N-acetylglucosamine-L-ala-D-glu-meso-2-6-diaminopimeloyl-D-ala-D-ala + Peptidoglycan polymer (n-1 subunits) <=> Bactoprenyl diphosphate + Peptidoglycan polymer (n subunits) | cytosol | - | CDD63041.1 | -
rxn12637_c0: aminopeptidase | gly-asp-L + H2O <=> Glycine + L-Aspartate | cytosol | 3.4.13.18 | CDD64294.1 or CDD65332.1 | -
rxn12846_c0: Gly-Phe aminopeptidase | Gly-Phe + H2O <=> L-Phenylalanine + Glycine | cytosol | 3.4.11.2 | CDD64294.1 or CDD65332.1 | -
rxn12641_c0: aminopeptidase | H2O + L-alanylglycine <=> L-Alanine + Glycine | cytosol | 3.4.13.18 | CDD64294.1 or CDD65332.1 | -
rxn12847_c0: Gly-Try aminopeptidase | Gly-Tyr + H2O <=> L-Tyrosine + Glycine | cytosol | 3.4.11.2 | CDD64294.1 or CDD65332.1 | -
rxn12646_c0: aminopeptidase | Gly-Gln + H2O <=> Glycine + L-Glutamine | cytosol | 3.4.13.18 | CDD64294.1 or CDD65332.1 | -
rxn12844_c0: Gly-Cys aminopeptidase | Gly-Cys + H2O <=> Glycine + L-Cysteine | cytosol | 3.4.11.2 | CDD64294.1 or CDD65332.1 | -
rxn12634_c0: methionyl aminopeptidase | gly-glu-L + H2O <=> L-Glutamate + Glycine | cytosol | - | CDD64294.1 or CDD65332.1 | -
rxn01210_c0: 10-Formyltetrahydrofolate:L-glutamate ligase (ADP-forming) | 10-Formyltetrahydrofolate + ATP + L-Glutamate => 10-Formyl-THF-L-glutamate + ADP + Phosphate + H+ | cytosol | 6.3.2.12, 6.3.2.17 | CDD64622.1 and CDD64622.1 | -
rxn12640_c0: methionyl aminopeptidase | H2O + ala-L-glu-L <=> L-Glutamate + L-Alanine | cytosol | - | CDD64294.1 or CDD65332.1 | -
rxn12644_c0: methionyl aminopeptidase | H2O + ala-L-Thr-L <=> L-Threonine + L-Alanine | cytosol | - | CDD64294.1 or CDD65332.1 | -
rxn12639_c0: aminopeptidase | Ala-Gln + H2O <=> L-Alanine + L-Glutamine | cytosol | 3.4.13.18 | CDD64294.1 or CDD65332.1 | -
rxn12633_c0: aminopeptidase | H2O + ala-L-asp-L <=> L-Alanine + L-Aspartate | cytosol | 3.4.13.18 | CDD64294.1 or CDD65332.1 | -
rxn12642_c0: aminopeptidase | Ala-His + H2O <=> L-Alanine + L-Histidine | cytosol | 3.4.13.18 | CDD64294.1 or CDD65332.1 | -
rxn12636_c0: methionyl aminopeptidase | met-L-ala-L + H2O + H+ <=> L-Alanine + L-Methionine | cytosol | - | CDD64294.1 or CDD65332.1 | -
rxn12635_c0: aminopeptidase | H2O + Gly-Met <=> Glycine + L-Methionine | cytosol | 3.4.13.18 | CDD64294.1 or CDD65332.1 | -
rxn12845_c0: Gly-Leu aminopeptidase | Gly-Leu + H2O <=> Glycine + L-Leucine | cytosol | 3.4.11.2 | CDD64294.1 or CDD65332.1 | -
rxn12645_c0: methionyl aminopeptidase | H2O + gly-asn-L <=> Glycine + L-Asparagine | cytosol | - | CDD64294.1 or CDD65332.1 | -
rxn08807_c0: Lysophospholipase L1 (2-acylglycerophosphoethanolamine, n-C16:1) (periplasm) | 1-Acyl-sn-glycero-3-phosphoethanolamine hexadec-9-enoyl + H2O <=> Glycerophosphoethanolamine + hexadecenoate + H+ | cytosol | 3.1.1.5 | CDD64797.1 | -
rxn08838_c0: Lysophospholipase L2 (2-acylglycerophosphoethanolamine, n-C12:0) | 2-Acyl-sn-glycero-3-phosphoethanolamine dodecanoyl + H2O <=> H+ + Glycerophosphoethanolamine + ddca | cytosol | 3.1.1.5 | CDD64797.1 | -
rxn08809_c0: Lysophospholipase L1 (2-acylglycerophosphoethanolamine, n-C18:1) (periplasm) | L-2-Lysophosphatidylethanolamine + H2O <=> H+ + Glycerophosphoethanolamine + octadecenoate | cytosol | 3.1.1.5 | CDD64797.1 | -
rxn08841_c0: Lysophospholipase L2 (2-acylglycerophosphoethanolamine, n-C16:0) | 2-Acyl-sn-glycero-3-phosphoethanolamine (n-C16:0) + H2O <=> Palmitate + H+ + Glycerophosphoethanolamine | cytosol | 3.1.1.5 | CDD64797.1 | -
rxn08799_c0: Lysophospholipase L1 (2-acylglycerophosphotidate, n-C16:0) (periplasm) | 1-hexadecanoyl-sn-glycerol 3-phosphate + H2O <=> 2 H+ + Glycerol-3-phosphate + Palmitate | cytosol | 3.1.1.5 | CDD64797.1 | -
rxn10262_c0: isopentadecanoyl-CDPdiacylglycerol:sn-glycerol-3-phosphate 3-phosphatidyltransferase | Glycerol-3-phosphate + CDP-1,2-diisopentadecanoylglycerol <=> Diisopentadecanoylphosphatidylglycerophosphate + CMP | cytosol | 2.7.8.5 | CDD62794.1 or CDD65550.1 | -
rxn08817_c0: Lysophospholipase L2 (2-acylglycerophosphotidate, n-C12:0) | 2-dodecanoyl-sn-glycerol 3-phosphate + H2O <=> ddca + 2 H+ + Glycerol-3-phosphate | cytosol | 3.1.1.5 | CDD64797.1 | -
rxn08796_c0: Lysophospholipase L1 (2-acylglycerophosphotidate, n-C12:0) (periplasm) | 1-dodecanoyl-sn-glycerol 3-phosphate + H2O <=> H+ + Glycerol-3-phosphate + ddca | cytosol | 3.1.1.5 | CDD64797.1 | -
rxn08823_c0: Lysophospholipase L2 (2-acylglycerophosphotidate, n-C18:1) | 2-octadec-11-enoyl-sn-glycerol 3-phosphate + H2O <=> octadecenoate + 2 H+ + Glycerol-3-phosphate | cytosol | 3.1.1.5 | CDD64797.1 | -
rxn08802_c0: Lysophospholipase L1 (2-acylglycerophosphotidate, n-C18:1) (periplasm) | 1-octadec-11-enoyl-sn-glycerol 3-phosphate + H2O <=> 2 H+ + Glycerol-3-phosphate + octadecenoate | cytosol | 3.1.1.5 | CDD64797.1 | -
rxn10263_c0: anteisopentadecanoyl-CDPdiacylglycerol:sn-glycerol-3-phosphate 3-phosphatidyltransferase | CDP-1,2-dianteisopentadecanoylglycerol + Glycerol-3-phosphate <=> Dianteisopentadecanoylphosphatidylglycerophosphate + CMP | cytosol | 2.7.8.5 | CDD62794.1 or CDD65550.1 | -
rxn09111_c0: Phosphatidylglycerol synthase (n-C16:0) | CDP-1,2-dihexadecanoylglycerol + Glycerol-3-phosphate <=> Phosphatidylglycerophosphate dihexadecanoyl + CMP | cytosol | 2.7.8.5 | CDD62794.1 or CDD65550.1 | -
rxn09114_c0: Phosphatidylglycerol synthase (n-C18:1) | CDP-1,2-dioctadec-11-enoylglycerol + Glycerol-3-phosphate <=> Phosphatidylglycerophosphate dioctadec-11-enoyl + CMP | cytosol | 2.7.8.5 | CDD62794.1 or CDD65550.1 | -
rxn08822_c0: Lysophospholipase L2 (2-acylglycerophosphotidate, n-C18:0) | 2-octadecanoyl-sn-glycerol 3-phosphate + H2O <=> ocdca + 2 H+ + Glycerol-3-phosphate | cytosol | 3.1.1.5 | CDD64797.1 | -
rxn08801_c0: Lysophospholipase L1 (2-acylglycerophosphotidate, n-C18:0) (periplasm) | 1-octadecanoyl-sn-glycerol 3-phosphate + H2O <=> H+ + Glycerol-3-phosphate + ocdca | cytosol | 3.1.1.5 | CDD64797.1 | -
rxn10264_c0: isohexadecanoyl-CDPdiacylglycerol:sn-glycerol-3-phosphate 3-phosphatidyltransferase | Glycerol-3-phosphate + CDP-1,2-diisohexadecanoylglycerol <=> Diisohexadecanoylphosphatidylglycerophosphate + CMP | cytosol | 2.7.8.5 | CDD62794.1 or CDD65550.1 | -
rxn08821_c0: Lysophospholipase L2 (2-acylglycerophosphotidate, n-C16:1) | 2-hexadec-9-enoyl-sn-glycerol 3-phosphate + H2O <=> 2 H+ + Glycerol-3-phosphate + hexadecenoate | cytosol | 3.1.1.5 | CDD64797.1 | -
rxn08546_c0: glycerol-3-phosphate acyltransferase (C12:0) | Dodecanoyl-ACP + Glycerol-3-phosphate => ACP + 1-dodecanoyl-sn-glycerol 3-phosphate | cytosol | 2.3.1.15 | CDD63164.1 | -
rxn08017_c0: acyl-[acyl-carrier-protein] synthetase  (n-C16:1) | ACP + ATP + hexadecenoate => Hexadecenoyl-ACP + PPi + AMP + 2 H+ | cytosol | 6.2.1.20 | CDD63164.1 | -
rxn08020_c0: laurate-[acyl-carrier-protein] ligase | ATP + ddca + ACP => PPi + AMP + H+ + Dodecanoyl-ACP | cytosol | 6.2.1.20 | CDD63164.1 | -
rxn08015_c0: acyl-[acyl-carrier-protein] synthetase  (n-C14:1) | ATP + ACP + tetradecenoate => PPi + AMP + 2 H+ + Tetradecenoyl-ACP | cytosol | 6.2.1.20 | CDD63164.1 | -
rxn08548_c0: glycerol-3-phosphate acyltransferase (C14:1) | Tetradecenoyl-ACP + 2 H+ + Glycerol-3-phosphate => ACP + 1-tetradec-7-enoyl-sn-glycerol 3-phosphate | cytosol | 2.3.1.15 | CDD63164.1 | -
rxn08798_c0: Lysophospholipase L1 (2-acylglycerophosphotidate, n-C14:1) (periplasm) | 1-tetradec-7-enoyl-sn-glycerol 3-phosphate + H2O => tetradecenoate + 2 H+ + Glycerol-3-phosphate | cytosol | 3.1.1.5 | CDD64797.1 | -
rxn09113_c0: Phosphatidylglycerol synthase (n-C18:0) | Glycerol-3-phosphate + CDP-1,2-dioctadecanoylglycerol <=> Phosphatidylglycerophosphate dioctadecanoyl + CMP | cytosol | 2.7.8.5 | CDD62794.1 or CDD65550.1 | -
rxn09106_c0: phosphatidylglycerol phosphate phosphatase (n-C18:0) | H2O + Phosphatidylglycerophosphate dioctadecanoyl => Phosphate + H+ + Phosphatidylglycerol dioctadecanoyl | cytosol | 3.1.3.27 | - | -
rxn10336_c0: stearoyl-cardiolipin synthase | 2 Phosphatidylglycerol dioctadecanoyl => Glycerol + Stearoylcardiolipin (B. subtilis) | cytosol | - | - | -
rxn08820_c0: Lysophospholipase L2 (2-acylglycerophosphotidate, n-C16:0) | 2-hexadecanoyl-sn-glycerol 3-phosphate + H2O <=> 2 H+ + Glycerol-3-phosphate + Palmitate | cytosol | 3.1.1.5 | CDD64797.1 | -
rxn09110_c0: Phosphatidylglycerol synthase (n-C14:1) | Glycerol-3-phosphate + CDP-1,2-ditetradec-7-enoylglycerol <=> Phosphatidylglycerophosphate ditetradec-7-enoyl + CMP | cytosol | 2.7.8.5 | CDD62794.1 or CDD65550.1 | -
rxn08818_c0: Lysophospholipase L2 (2-acylglycerophosphotidate, n-C14:0) | 2-tetradecanoyl-sn-glycerol 3-phosphate + H2O <=> 2 H+ + Glycerol-3-phosphate + Myristic acid | cytosol | 3.1.1.5 | CDD64797.1 | -
rxn10260_c0: anteisoheptadecanoyl-CDPdiacylglycerol:sn-glycerol-3-phosphate 3-phosphatidyltransferase | Glycerol-3-phosphate + CDP-1,2-dianteisoheptadecanoylglycerol <=> Dianteisoheptadecanoylphosphatidylglycerophosphate + CMP | cytosol | 2.7.8.5 | CDD62794.1 or CDD65550.1 | -
rxn09109_c0: Phosphatidylglycerol synthase (n-C14:0) | CDP-1,2-ditetradecanoylglycerol + Glycerol-3-phosphate <=> Phosphatidylglycerophosphate ditetradecanoyl + CMP | cytosol | 2.7.8.5 | CDD62794.1 or CDD65550.1 | -
rxn10259_c0: isoheptadecanoyl-CDPdiacylglycerol:sn-glycerol-3-phosphate 3-phosphatidyltransferase | CDP-1,2-diisoheptadecanoylglycerol + Glycerol-3-phosphate <=> Diisoheptadecanoylphosphatidylglycerophosphate + CMP | cytosol | 2.7.8.5 | CDD62794.1 or CDD65550.1 | -
rxn08549_c0: glycerol-3-phosphate acyltransferase (C16:0) | Palmitoyl-ACP + 2 H+ + Glycerol-3-phosphate => ACP + 1-hexadecanoyl-sn-glycerol 3-phosphate | cytosol | 2.3.1.15 | CDD63164.1 | -
rxn08800_c0: Lysophospholipase L1 (2-acylglycerophosphotidate, n-C16:1) (periplasm) | 1-hexadec-9-enoyl-sn-glycerol 3-phosphate + H2O <=> 2 H+ + Glycerol-3-phosphate + hexadecenoate | cytosol | 3.1.1.5 | CDD64797.1 | -
rxn10261_c0: isotetradecanoyl-CDPdiacylglycerol:sn-glycerol-3-phosphate 3-phosphatidyltransferase | Glycerol-3-phosphate + CDP-1,2-diisotetradecanoylglycerol <=> Diisotetradecanoylphosphatidylglycerophosphate + CMP | cytosol | 2.7.8.5 | CDD62794.1 or CDD65550.1 | -
rxn08797_c0: Lysophospholipase L1 (2-acylglycerophosphotidate, n-C14:0) (periplasm) | 1-tetradecanoyl-sn-glycerol 3-phosphate + H2O <=> H+ + Glycerol-3-phosphate + Myristic acid | cytosol | 3.1.1.5 | CDD64797.1 | -
rxn09108_c0: Phosphatidylglycerol synthase (n-C12:0) | Glycerol-3-phosphate + CDP-1,2-didodecanoylglycerol <=> Phosphatidylglycerophosphate didodecanoyl + CMP | cytosol | 2.7.8.5 | CDD62794.1 or CDD65550.1 | -
rxn09112_c0: Phosphatidylglycerol synthase (n-C16:1) | Glycerol-3-phosphate + CDP-1,2-dihexadec-9-enoylglycerol <=> Phosphatidylglycerophosphate dihexadec-9-enoyl + CMP | cytosol | 2.7.8.5 | CDD62794.1 or CDD65550.1 | -
rxn08839_c0: Lysophospholipase L2 (2-acylglycerophosphoethanolamine, n-C14:0) | 2-Acyl-sn-glycero-3-phosphoethanolamine tetradecanoyl + H2O <=> Myristic acid + H+ + Glycerophosphoethanolamine | cytosol | 3.1.1.5 | CDD64797.1 | -
rxn08844_c0: Lysophospholipase L2 (2-acylglycerophosphoethanolamine, n-C18:1) | 2-Acyl-sn-glycero-3-phosphoethanolamine octadec-11-enoyl + H2O <=> H+ + Glycerophosphoethanolamine + octadecenoate | cytosol | 3.1.1.5 | CDD64797.1 | -
rxn08843_c0: Lysophospholipase L2 (2-acylglycerophosphoethanolamine, n-C18:0) | 2-Acyl-sn-glycero-3-phosphoethanolamine (n-C18:0) + H2O <=> H+ + Glycerophosphoethanolamine + ocdca | cytosol | 3.1.1.5 | CDD64797.1 | -
rxn08804_c0: Lysophospholipase L1 (2-acylglycerophosphoethanolamine, n-C14:0) (periplasm) | 1-Acyl-sn-glycero-3-phosphoethanolamine tetradecanoyl + H2O <=> H+ + Glycerophosphoethanolamine + Myristic acid | cytosol | 3.1.1.5 | CDD64797.1 | -
rxn08803_c0: Lysophospholipase L1 (2-acylglycerophosphoethanolamine, n-C12:0) (periplasm) | 1-Acyl-sn-glycero-3-phosphoethanolamine dodecanoyl + H2O <=> H+ + Glycerophosphoethanolamine + ddca | cytosol | 3.1.1.5 | CDD64797.1 | -
rxn08806_c0: Lysophospholipase L1 (2-acylglycerophosphoethanolamine, n-C16:0) (periplasm) | 1-Acyl-sn-glycero-3-phosphoethanolamine hexadecanoyl + H2O <=> H+ + Palmitate + Glycerophosphoethanolamine | cytosol | 3.1.1.5 | CDD64797.1 | -
rxn08813_c0: Lysophospholipase L1 (2-acylglycerophosphoglycerol, n-C16:0) (periplasm) | 1-Acyl-sn-glycero-3-phosphoglycerol hexadecanoyl + H2O <=> H+ + Palmitate + Glycerophosphoglycerol | cytosol | 3.1.1.5 | CDD64797.1 | -
rxn08848_c0: Lysophospholipase L2 (2-acylglycerophosphoglycerol, n-C16:0) | 2-Acyl-sn-glycero-3-phosphoglycerol hexadecanoyl + H2O <=> H+ + Palmitate + Glycerophosphoglycerol | cytosol | 3.1.1.5 | CDD64797.1 | -
rxn08814_c0: Lysophospholipase L1 (2-acylglycerophosphoglycerol, n-C16:1) (periplasm) | 1-Acyl-sn-glycero-3-phosphoglycerol hexadec-9-enoyl + H2O <=> Glycerophosphoglycerol + H+ + hexadecenoate | cytosol | 3.1.1.5 | CDD64797.1 | -
rxn08845_c0: Lysophospholipase L2 (2-acylglycerophosphoglycerol, n-C12:0) | 2-Acyl-sn-glycero-3-phosphoglycerol dodecanoyl + H2O <=> H+ + ddca + Glycerophosphoglycerol | cytosol | 3.1.1.5 | CDD64797.1 | -
rxn08810_c0: Lysophospholipase L1 (2-acylglycerophosphoglycerol, n-C12:0) (periplasm) | 1-Acyl-sn-glycero-3-phosphoglycerol dodecanoyl + H2O <=> H+ + ddca + Glycerophosphoglycerol | cytosol | 3.1.1.5 | CDD64797.1 | -
rxn08815_c0: Lysophospholipase L1 (2-acylglycerophosphoglycerol, n-C18:0) (periplasm) | 1-Acyl-sn-glycero-3-phosphoglycerol octadecanoyl + H2O <=> H+ + ocdca + Glycerophosphoglycerol | cytosol | 3.1.1.5 | CDD64797.1 | -
rxn08850_c0: Lysophospholipase L2 (2-acylglycerophosphoglycerol, n-C18:0) | 2-Acyl-sn-glycero-3-phosphoglycerol octadecanoyl + H2O <=> H+ + ocdca + Glycerophosphoglycerol | cytosol | 3.1.1.5 | CDD64797.1 | -
rxn08812_c0: Lysophospholipase L1 (2-acylglycerophosphoglycerol, n-C14:1) (periplasm) | 1-Acyl-sn-glycero-3-phosphoglycerol tetradec-7-enoyl + H2O <=> H+ + Glycerophosphoglycerol + tetradecenoate | cytosol | 3.1.1.5 | CDD64797.1 | -
rxn08846_c0: Lysophospholipase L2 (2-acylglycerophosphoglycerol, n-C14:0) | 2-Acyl-sn-glycero-3-phosphoglycerol tetradecanoyl + H2O <=> H+ + Glycerophosphoglycerol + Myristic acid | cytosol | 3.1.1.5 | CDD64797.1 | -
rxn08851_c0: Lysophospholipase L2 (2-acylglycerophosphoglycerol, n-C18:1) | 2-Acyl-sn-glycero-3-phosphoglycerol octadec-11-enoyl + H2O <=> H+ + Glycerophosphoglycerol + octadecenoate | cytosol | 3.1.1.5 | CDD64797.1 | -
rxn08811_c0: Lysophospholipase L1 (2-acylglycerophosphoglycerol, n-C14:0) (periplasm) | 1-Acyl-sn-glycero-3-phosphoglycerol tetradecanoyl + H2O <=> H+ + Glycerophosphoglycerol + Myristic acid | cytosol | 3.1.1.5 | CDD64797.1 | -
rxn08816_c0: Lysophospholipase L1 (2-acylglycerophosphoglycerol, n-C18:1) (periplasm) | 1-Acyl-sn-glycero-3-phosphoglycerol octadec-11-enoyl + H2O <=> H+ + Glycerophosphoglycerol + octadecenoate | cytosol | 3.1.1.5 | CDD64797.1 | -
rxn08849_c0: Lysophospholipase L2 (2-acylglycerophosphoglycerol, n-C16:1) | 2-Acyl-sn-glycero-3-phosphoglycerol hexadec-9-enoyl + H2O <=> H+ + Glycerophosphoglycerol + hexadecenoate | cytosol | 3.1.1.5 | CDD64797.1 | -
rxn09450_c0: fatty-acid--CoA ligase (hexadecenoate), peroxisomal | ATP + CoA + hexadecenoate => Hexadecenoyl-CoA + PPi + AMP | cytosol | - | CDD64240.1 | -
rxn08842_c0: Lysophospholipase L2 (2-acylglycerophosphoethanolamine, n-C16:1) | 2-Acyl-sn-glycero-3-phosphoethanolamine hexadec-9-enoyl + H2O <=> H+ + Glycerophosphoethanolamine + hexadecenoate | cytosol | 3.1.1.5 | CDD64797.1 | -
rxn08805_c0: Lysophospholipase L1 (2-acylglycerophosphoethanolamine, n-C14:1) (periplasm) | 1-Acyl-sn-glycero-3-phosphoethanolamine tetradec-7-enoyl + H2O <=> H+ + Glycerophosphoethanolamine + tetradecenoate | cytosol | 3.1.1.5 | CDD64797.1 | -
rxn09448_c0: fatty-acid--CoA ligase (octadecenoate) | ATP + CoA + octadecenoate => Octadecenoyl-CoA + PPi + AMP | cytosol | - | CDD64240.1 | -
rxn10225_c0: isohexadecanoyl-phosphatidate cytidylyltransferase | CTP + 1,2-diisohexadecanoyl-sn-glycerol 3-phosphate => CDP-1,2-diisohexadecanoylglycerol + PPi + H+ | cytosol | 2.7.7.41 | CDD64000.1 | -